Phenylpropanoid biosynthesis in Bacillus cereus BAG5X1 1
Subsystem of AGORA2 Bacillus cereus BAG5X1 1, a genome-scale metabolic model of Bacillus cereus BAG5X1 1, version 2.01. It holds 4 reactions and 2 genes.

1. Coniferyl aldehyde:NADP oxidoreductase
   Coniferaldehyde + H2O + NADP+ <=> Ferulate + 2 H+ + NADPH  (cytosol)
   Genes: IEE_RS05025 or WP_002112063.1

2. Coniferyl aldehyde:NAD oxidoreductase
   Coniferaldehyde + H2O + NAD+ <=> Ferulate + 2 H+ + NADH  (cytosol)
   Genes: WP_002112063.1 or IEE_RS05025

3. sinapoyl aldehyde:NADP oxidoreductase
   H2O + NADP+ + Sinapaldehyde <=> 2 H+ + NADPH + Sinapate  (cytosol)
   Genes: WP_002112063.1 or IEE_RS05025

4. sinapoyl aldehyde:NAD oxidoreductase
   H2O + NAD+ + Sinapaldehyde <=> 2 H+ + NADH + Sinapate  (cytosol)
   Genes: WP_002112063.1 or IEE_RS05025